Automatically generated from KEGG database (eljungqvist/eciGEL): beta-Alanine metabolism, Propanoate metabolism, Carbon fixation pathways in prokaryotes
Organism: an organism or community that the file does not name
6 reactions and 3 genes.

- 3-Hydroxypropionyl-CoA + 0.0216611 prot_AKU26653.1 → H2O + Propenoyl-CoA in the cytosol. 3-Hydroxypropionyl-CoA hydro-lyase (EC 4.2.1.17, 4.2.1.116, 4.2.1.-), encoded by IB49_09530. Included by getKEGGModelForOrganism (using HMMs)
- H2O + Propenoyl-CoA + 0.0336893 prot_AKU26653.1 → 3-Hydroxypropionyl-CoA in the cytosol. 3-Hydroxypropionyl-CoA hydro-lyase (reversible) (EC 4.2.1.17, 4.2.1.116, 4.2.1.-), encoded by IB49_09530. Included by getKEGGModelForOrganism (using HMMs)
- 3-Hydroxypropionyl-CoA + 0.749175 prot_AKU27988.1 → H2O + Propenoyl-CoA in the cytosol. 3-Hydroxypropionyl-CoA hydro-lyase (EC 4.2.1.17, 4.2.1.116, 4.2.1.-), encoded by IB49_18375. Included by getKEGGModelForOrganism (using HMMs)
- H2O + Propenoyl-CoA + 1.77804 prot_AKU27988.1 → 3-Hydroxypropionyl-CoA in the cytosol. 3-Hydroxypropionyl-CoA hydro-lyase (reversible) (EC 4.2.1.17, 4.2.1.116, 4.2.1.-), encoded by IB49_18375. Included by getKEGGModelForOrganism (using HMMs)
- 3-Hydroxypropionyl-CoA + 8.71196 prot_AKU25987.1 → H2O + Propenoyl-CoA in the cytosol. 3-Hydroxypropionyl-CoA hydro-lyase (EC 4.2.1.17, 4.2.1.116, 4.2.1.-), encoded by IB49_05315. Included by getKEGGModelForOrganism (using HMMs)
- H2O + Propenoyl-CoA + 0.0449533 prot_AKU25987.1 → 3-Hydroxypropionyl-CoA in the cytosol. 3-Hydroxypropionyl-CoA hydro-lyase (reversible) (EC 4.2.1.17, 4.2.1.116, 4.2.1.-), encoded by IB49_05315. Included by getKEGGModelForOrganism (using HMMs)